One subsystem of Path2Models BMID000000142282, a genome-scale metabolic model of Streptococcus thermophilus (strain ND03): 14 reactions and 9 genes.
The model assigns no subsystems; reactions are grouped by the KEGG pathway of their KEGG reaction, so a group may be only a fragment of its pathway. Arrows are two-way because the pipeline did not curate directions.

1. alpha-D-Glucose 1-phosphate 1,6-phosphomutase, EC 5.4.2.10, 5.4.2.2, 5.4.2.5, 5.4.2.6, 5.4.2.8
   alpha-D-glucose 6-phosphate(2-) <=> alpha-D-glucose 1-phosphate(2-)  (intracellular)
   Genes: STND_0778

2. UTP:alpha-D-glucose-1-phosphate uridylyltransferase, EC 2.7.7.9
   H(+) + diphosphate(3-) + UDP-D-glucose(2-) <=> H(+) + UTP (3-) + alpha-D-glucose 1-phosphate(2-)  (intracellular)
   Genes: STND_1770

3. UDP-glucose:alpha-D-galactose-1-phosphate uridylyltransferase, EC 2.7.7.12
   alpha-D-galactose 1-phosphate(2-) + UDP-D-glucose(2-) <=> alpha-D-glucose 1-phosphate(2-) + UDP-alpha-D-galactose  (intracellular)
   Genes: STND_1336

4. UDP-glucose 4-epimerase, EC 5.1.3.2
   UDP-D-glucose(2-) <=> UDP-alpha-D-galactose  (intracellular)
   Genes: STND_1087 or STND_1335

5. UTP:alpha-D-galactose-1-phosphate uridylyltransferase, EC 2.7.7.10
   H(+) + diphosphate(3-) + UDP-alpha-D-galactose <=> H(+) + UTP (3-) + alpha-D-galactose 1-phosphate(2-)  (intracellular)
   Genes: STND_1336

6. ATP:D-galactose 1-phosphotransferase, EC 2.7.1.6
   H(+) + alpha-D-galactose 1-phosphate(2-) + ADP <=> ATP + D-galactopyranose  (intracellular)
   Genes: STND_1337

7. UTP:D-Tagatose 6-phosphate 1-phosphotransferase, EC 2.7.1.11
   2 H(+) + D-tagatose 1,6-bisphosphate + UDP <=> UTP (3-) + D-tagatofuranose 6-phosphate(2-)  (intracellular)
   Genes: STND_1133

8. ATP:D-tagatose-6-phosphate 1-phosphotransferase, EC 2.7.1.11, 2.7.1.144, 2.7.1.145, 2.7.1.56
   H(+) + D-tagatose 1,6-bisphosphate + ADP <=> ATP + D-tagatofuranose 6-phosphate(2-)  (intracellular)
   Genes: STND_1133

9. CTP:D-Tagatose 6-phosphate 1-phosphotransferase, EC 2.7.1.11
   2 H(+) + D-tagatose 1,6-bisphosphate + CDP <=> CTP(3-) + D-tagatofuranose 6-phosphate(2-)  (intracellular)
   Genes: STND_1133

10. ITP:D-Tagatose 6-phosphate 1-phosphotransferase, EC 2.7.1.11
   2 H(+) + D-tagatose 1,6-bisphosphate + IDP <=> ITP(3-) + D-tagatofuranose 6-phosphate(2-)  (intracellular)
   Genes: STND_1133

11. ATP:alpha-D-glucose 6-phosphotransferase, EC 2.7.1.1, 2.7.1.2
   H(+) + alpha-D-glucose 6-phosphate(2-) + ADP <=> ATP + alpha-D-glucose  (intracellular)
   Genes: STND_0717

12. alpha-D-Glucose 6-phosphate phosphohydrolase, EC 3.1.3.9
   H2O + alpha-D-glucose 6-phosphate(2-) <=> phosphate + alpha-D-glucose  (intracellular)
   Genes: STND_0717

13. Stachyose fructohydrolase, EC 3.2.1.26
   stachyose + H2O <=> beta-D-fructofuranose + manninotriose  (intracellular)
   Genes: STND_1671

14. Raffinose fructohydrolase, EC 3.2.1.26
   H2O + raffinose <=> melibiose + beta-D-fructofuranose  (intracellular)
   Genes: STND_1671

Genes: STND_0778, STND_0717, STND_1770, STND_1133, STND_1671, STND_1087, STND_1335, STND_1336, STND_1337

Subsystem: Galactose metabolism